Prevotella_stercorea_DSM_18206 (opencobra/cobratoolbox): Plant polysaccharide degradation
Organism: Leyella stercorea DSM 18206
6 reactions and 3 genes.

1. Alpha-galactosidase (EC 3.2.1.22) (MANA4)
   H2O + mannotriose (beta-1,4) <-> D-Galactose + Melibiose  (cytosol)
   Genes: g.23116.CDS.1162 or g.23116.CDS.277

2. a-galactosidase (stachyose) (STYSGH)
   H2O + Stachyose <-> D-Galactose + Raffinose  (cytosol)
   Genes: g.23116.CDS.1162 or g.23116.CDS.277

3. Raffinose galactohydrolase (RAFGH), EC 3.2.1, 3.2.1.22
   H2O + Raffinose -> D-Galactose + Sucrose  (cytosol)
   Genes: g.23116.CDS.1162 or g.23116.CDS.277

4. sucrose hydrolyzing enzyme (SUCR), EC 2.4.1.10, 2.4.1.4, 2.4.1.9
   H2O + Sucrose -> D-Fructose + D-glucose  (cytosol)

5. raffinose hydrolyzing enzyme (RAFH), EC 3.2.1.26
   H2O + Raffinose -> D-Fructose + Melibiose  (cytosol)
   Genes: g.23116.CDS.1528

6. a-galactosidase (melibiose) (GALS3), EC 3.2.1.22
   H2O + Melibiose -> D-Galactose + D-glucose  (cytosol)
   Genes: g.23116.CDS.1162 or g.23116.CDS.277